Cardiolipin Biosynthesis CL(16:0/18:0/16:0/22:5(7Z,10Z,13Z,16Z,19Z)) (SMP0027108, PW027985)

Organism: Homo sapiens
Category: Metabolic

Summary
Cardiolipin (CL) is an important component of the inner mitochondrial membrane where it constitutes about 20% of the total lipid composition. It is essential for the optimal function of numerous enzymes that are involved in mitochondrial energy metabolism. (Wikipedia) Cardiolipin biosynthesis occurs mainly in the mitochondria, but there also exists an alternative synthesis route for CDP-diacylglycerol that takes place in the endoplasmic reticulum. This second route may supplement this pathway. All membrane-localized enzymes are coloured dark green in the image. First, dihydroxyacetone phosphate (or glycerone phosphate) from glycolysis is used by the cytosolic enzyme glycerol-3-phosphate dehydrogenase [NAD(+)] to synthesize sn-glycerol 3-phosphate. Second, the mitochondrial outer membrane enzyme glycerol-3-phosphate acyltransferase esterifies an acyl-group to the sn-1 position of sn-glycerol 3-phosphate to form 1-acyl-sn-glycerol 3-phosphate (lysophosphatidic acid or LPA). Third, the enzyme 1-acyl-sn-glycerol-3-phosphate acyltransferase converts LPA into phosphatidic acid (PA or 1,2-diacyl-sn-glycerol 3-phosphate) by esterifying an acyl-group to the sn-2 position of the glycerol backbone. PA is then transferred to the inner mitochondrial membrane to continue cardiolipin synthesis. Fourth, magnesium-dependent phosphatidate cytidylyltransferase catalyzes the conversion of PA into CDP-diacylglycerol. Fifth, CDP-diacylglycerol--glycerol-3-phosphate 3-phosphatidyltransferase synthesizes phosphatidylglycerophosphate (PGP). Sixth, phosphatidylglycerophosphatase and protein-tyrosine phosphatase dephosphorylates PGP to form phosphatidylglycerol (PG). Last, cardiolipin synthase catalyzes the synthesis of cardiolipin by transferring a phosphatidyl group from a second CDP-diacylglycerol to PG. It requires a divalent metal cation cofactor.

Steps
1. NADH + Dihydroxyacetone phosphate + Hydrogen Ion => NAD + Glycerol 3-phosphate; enzyme: Glycerol-3-phosphate dehydrogenase [NAD(+)], cytoplasmic (GPD1)
2. Palmityl-CoA + Glycerol 3-phosphate => Coenzyme A + LPA(16:0/0:0); enzyme: Glycerol-3-phosphate acyltransferase 1, mitochondrial (GPAM)
3. Stearoyl-CoA + LPA(16:0/0:0) => Coenzyme A + PA(16:0/18:0); enzyme: 1-acyl-sn-glycerol-3-phosphate acyltransferase epsilon (AGPAT5)
4. Cytidine triphosphate + PA(16:0/18:0) => CDP-DG(16:0/18:0) + Pyrophosphate; enzyme: Phosphatidate cytidylyltransferase 2 (CDS2); EC 2.7.7.41
5. CDP-DG(16:0/18:0) + Glycerol 3-phosphate => Cytidine monophosphate + PGP(16:0/18:0); enzyme: CDP-diacylglycerol--glycerol-3-phosphate 3-phosphatidyltransferase, mitochondrial (PGS1); EC 2.7.8.5
6. Water + PGP(16:0/18:0) => PG(16:0/18:0) + Phosphate; enzyme: Phosphatidylglycerophosphatase and protein-tyrosine phosphatase 1 (PTPMT1)
7. PG(16:0/18:0) + CDP-DG(16:0/22:5(7Z,10Z,13Z,16Z,19Z)) => Cytidine monophosphate + CL(16:0/18:0/16:0/22:5(7Z,10Z,13Z,16Z,19Z)); enzyme: Cardiolipin synthase (CRLS1)

Linked pathways
Glycolysis via Dihydroxyacetone phosphate

Proteins
Phosphatidate cytidylyltransferase 2 (CDS2, O95674); Cardiolipin synthase (CRLS1, Q9UJA2); CDP-diacylglycerol--glycerol-3-phosphate 3-phosphatidyltransferase, mitochondrial (PGS1, Q32NB8); Glycerol-3-phosphate acyltransferase 1, mitochondrial (GPAM, Q9HCL2); Glycerol-3-phosphate dehydrogenase [NAD(+)], cytoplasmic (GPD1, P21695); Phosphatidylglycerophosphatase and protein-tyrosine phosphatase 1 (PTPMT1, Q8WUK0); 1-acyl-sn-glycerol-3-phosphate acyltransferase epsilon (AGPAT5, Q9NUQ2)

Metabolites
CDP-DG(16:0/18:0); CDP-DG(16:0/22:5(7Z,10Z,13Z,16Z,19Z)); CL(16:0/18:0/16:0/22:5(7Z,10Z,13Z,16Z,19Z)); Coenzyme A; Cytidine monophosphate; Cytidine triphosphate; Dihydroxyacetone phosphate; Glycerol 3-phosphate; Hydrogen Ion; LPA(16:0/0:0); NAD; NADH; PA(16:0/18:0); PG(16:0/18:0); PGP(16:0/18:0); Palmityl-CoA; Phosphate; Pyrophosphate; Stearoyl-CoA; Water

References
PMID 16678169, PMID 21173190, PMID 22409430, PMID 18238778, PMID 16460752, PMID 24549054, PMID 7772607, PMID 14702039, PMID 17974005